Pathway: Pantothenate and CoA biosynthesis - Cupriavidus sp. KK10
KEGG pathway cuk00770
Organism: Cupriavidus sp. KK10 (Prokaryotes > Bacteria > Betaproteobacteria > Cupriavidus)
Genes are placed on KEGG's reference pathway by orthology. The organism may not use every step.
Class: Metabolism > Metabolism of cofactors and vitamins

Pantothenate biosynthesis, valine/L-aspartate => pantothenate (module M00119, complete in this genome)
1. L-Valine <=> 3-Methyl-2-oxobutanoic acid. L-Valine + 2-Oxoglutarate <=> 3-Methyl-2-oxobutanoic acid + L-Glutamate (R01214, EC 2.6.1.42). Catalysed by branched-chain amino acid aminotransferase: KB879_19750, KB879_03210.
2. 3-Methyl-2-oxobutanoic acid => 2-Dehydropantoate. 5,10-Methylenetetrahydrofolate + 3-Methyl-2-oxobutanoic acid + H2O <=> Tetrahydrofolate + 2-Dehydropantoate (R01226, EC 2.1.2.11). Catalysed by 3-methyl-2-oxobutanoate hydroxymethyltransferase: panB (KB879_27835).
3. 2-Dehydropantoate <=> (R)-Pantoate. (R)-Pantoate + NADP+ <=> 2-Dehydropantoate + NADPH + H+ (R02472, EC 1.1.1.169). Catalysed by 2-dehydropantoate 2-reductase: KB879_13640, KB879_13815, KB879_32515.
4. New starting compound: L-Aspartate => beta-Alanine. L-Aspartate <=> beta-Alanine + CO2 (R00489, EC 4.1.1.11). Catalysed by aspartate 1-decarboxylase: KB879_28065.
5. (R)-Pantoate + beta-Alanine => Pantothenate. ATP + (R)-Pantoate + beta-Alanine <=> AMP + Diphosphate + Pantothenate (R02473, EC 6.3.2.1). Catalysed by pantoate--beta-alanine ligase: panC (KB879_26995).

Coenzyme A biosynthesis, pantothenate => CoA (module M00120, complete in this genome)
1. Pantothenate => D-4'-Phosphopantothenate. ATP + Pantothenate <=> ADP + D-4'-Phosphopantothenate (R03018, EC 2.7.1.33). Catalysed by type III pantothenate kinase: KB879_00565.
2. D-4'-Phosphopantothenate => (R)-4'-Phosphopantothenoyl-L-cysteine. CTP + D-4'-Phosphopantothenate + L-Cysteine <=> CMP + Diphosphate + (R)-4'-Phosphopantothenoyl-L-cysteine (R04231, EC 6.3.2.5). Catalysed by phosphopantothenoylcysteine decarboxylase / phosphopantothenate---cysteine ligase: coaBC (KB879_27655).
3. (R)-4'-Phosphopantothenoyl-L-cysteine => Pantetheine 4'-phosphate. (R)-4'-Phosphopantothenoyl-L-cysteine <=> Pantetheine 4'-phosphate + CO2 (R03269, EC 4.1.1.36). Catalysed by phosphopantothenoylcysteine decarboxylase / phosphopantothenate---cysteine ligase: coaBC.
4. Pantetheine 4'-phosphate <=> Dephospho-CoA. ATP + Pantetheine 4'-phosphate <=> Diphosphate + Dephospho-CoA (R03035, EC 2.7.7.3). Catalysed by pantetheine-phosphate adenylyltransferase: coaD (KB879_02210).
5. Dephospho-CoA => CoA. ATP + Dephospho-CoA <=> ADP + CoA (R00130, EC 2.7.1.24). Catalysed by dephospho-CoA kinase: coaE (KB879_28600).

Further reactions
* 3-Aminopropanal => beta-Alanine. 3-Aminopropanal + NAD+ + H2O <=> beta-Alanine + NADH + H+ (R00904, EC 1.2.1.3). Catalysed by aldehyde dehydrogenase (NAD+): KB879_21885, KB879_03980, KB879_35265, KB879_32280, KB879_32360.
* CoA + Apo-[acyl-carrier protein] => Acyl-carrier protein + Adenosine 3',5'-bisphosphate. CoA + Apo-[acyl-carrier protein] <=> Adenosine 3',5'-bisphosphate + Acyl-carrier protein (R01625, EC 2.7.8.7). Catalysed by holo-[acyl-carrier protein] synthase: KB879_24670.
* Pyruvate => (S)-2-Acetolactate. (S)-2-Acetolactate + CO2 <=> 2 Pyruvate (R00226, EC 2.2.1.6). Catalysed by acetolactate synthase I/II/III large subunit: KB879_23060, KB879_20380, KB879_21105, KB879_05150; acetolactate synthase I/III small subunit: ilvN (KB879_05155).
* (S)-2-Acetolactate => (R)-2,3-Dihydroxy-3-methylbutanoate. (R)-2,3-Dihydroxy-3-methylbutanoate + NADP+ <=> (S)-2-Acetolactate + NADPH + H+ (R04439, EC 1.1.1.86). Catalysed by ketol-acid reductoisomerase: ilvC (KB879_05160).
* (R)-2,3-Dihydroxy-3-methylbutanoate => 3-Methyl-2-oxobutanoic acid. (R)-2,3-Dihydroxy-3-methylbutanoate <=> 3-Methyl-2-oxobutanoic acid + H2O (R04441, EC 4.2.1.9). Catalysed by dihydroxy-acid dehydratase: ilvD (KB879_19330), ilvD (KB879_27140), ilvD (KB879_33540), KB879_34485.
* 5,6-Dihydrouracil => 3-Ureidopropionate. 5,6-Dihydrouracil + H2O <=> 3-Ureidopropionate (R02269, EC 3.5.2.2). Catalysed by dihydropyrimidinase: hydA (KB879_00255), hydA (KB879_27790).
* 3-Ureidopropionate => beta-Alanine. 3-Ureidopropionate + H2O <=> beta-Alanine + CO2 + Ammonia (R00905, EC 3.5.1.6). Catalysed by beta-ureidopropionase / N-carbamoyl-L-amino-acid hydrolase: KB879_19610, KB879_07635, KB879_15225, KB879_15500, KB879_35930, KB879_34070.
* Pantetheine => Pantetheine 4'-phosphate. ATP + Pantetheine <=> ADP + Pantetheine 4'-phosphate (R02971, EC 2.7.1.33). Catalysed by type III pantothenate kinase: KB879_00565.
* N-((R)-Pantothenoyl)-L-cysteine => (R)-4'-Phosphopantothenoyl-L-cysteine. ATP + N-((R)-Pantothenoyl)-L-cysteine <=> ADP + (R)-4'-Phosphopantothenoyl-L-cysteine (R04391, EC 2.7.1.33). Catalysed by type III pantothenate kinase: KB879_00565.

Modules complete in this genome
* Valine/isoleucine biosynthesis, pyruvate => valine / 2-oxobutanoate => isoleucine (M00019)
* Pantothenate biosynthesis, valine/L-aspartate => pantothenate (M00119)
* Coenzyme A biosynthesis, pantothenate => CoA (M00120)
